One subsystem of allOutput (diCenzo-GC/S_meliloti_pSymA_swapping), a genome-scale metabolic model of an organism or community that the file does not name: 8 reactions and 14 genes.
The model file names no subsystems; reactions are grouped by the subsystem or pathway that their identifiers have in BiGG, VMH, KEGG or MetaCyc, so a group may be only a fragment of its pathway.

1. D-Mannitol:NAD+ 2-oxidoreductase, EC 1.1.1.11, 1.1.1.124, 1.1.1.138
   NAD + D-Mannitol ⇌ NADH + H+ + D-Fructose  (cytosol)
   Genes: smc01500 or (smc01500)

2. D-Glucitol:NAD+ 2-oxidoreductase, EC 1.1.1.124, 1.1.1.138, 1.1.1.14
   NAD + Sorbitol ⇌ NADH + H+ + D-Fructose  (cytosol)
   Genes: (Annotated_BL225C.CDS.11792 or smc02771 or smc01214) or ((smc02771 or smc01214))

3. GDP:D-mannose-1-phosphate guanylyltransferase, EC 2.7.7.22
   GDP + D-Mannose1-phosphate ⇌ H+ + Phosphate + GDP-mannose  (cytosol)
   Genes: Annotated_BL225C.CDS.12720 or (smb21082)

4. L-Rhamnose ketol-isomerase, EC 5.3.1.14
   L-Rhamnose ⇌ L-Rhamnulose  (cytosol)
   Genes: smc02321 or smc02321

5. ATP:L-rhamnulose 1-phosphotransferase, EC 2.7.1.5
   ATP + L-Rhamnulose ⇌ ADP + L-Rhamnulose 1-phosphate  (cytosol)
   Genes: smc03003 or (smc03003)

6. L-Rhamnulose-1-phosphate lactaldehyde-lyase, EC 4.1.2.19
   L-Rhamnulose 1-phosphate ⇌ Glycerone-phosphate + L-Lactaldehyde  (cytosol)
   Genes: (smc02322 and smc02322) or ((smc02322 and smc02322))

7. D-Fructose 1-phosphate D-glyceraldehyde-3-phosphate-lyase, EC 4.1.2.13
   D-fructose-1-phosphate ⇌ Glycerone-phosphate + D-Glyceraldehyde  (cytosol)
   Genes: (Annotated_BL225C.CDS.12532 or Annotated_BL225C.CDS.13180) or (((smb21192) or (smb20199)))

8. ATP:L-rhamnulose 1-phosphotransferase, EC 2.7.1.5
   ATP + L-Rhamnulose ⇌ ADP + L-Rhamnulose 1-phosphate  (cytosol)
   Genes: (Annotated_BL225C.CDS.12909 or (smc03003)) or (smc03003)

Genes: smc01500, Annotated_BL225C.CDS.11792, smc02771, smc01214, Annotated_BL225C.CDS.12720, smb21082, smc02322, smc02321, Annotated_BL225C.CDS.12532, Annotated_BL225C.CDS.13180, smb21192, smb20199, smc03003, Annotated_BL225C.CDS.12909

Subsystem: Fructose and mannose metabolism